Escherichia_coli_iCH360_wo_exchange (marco-corrao/metabolic_modelling): Methionine Metabolism
Organism: Escherichia coli
4 reactions and 6 genes.
The model file names no subsystems; reactions are grouped by the subsystem or pathway that their identifiers have in BiGG, VMH, KEGG or MetaCyc, so a group may be only a fragment of its pathway.

1. Homoserine O-succinyltransferase, EC 2.3.1.46
   L-Homoserine + Succinyl-CoA → Coenzyme A + O-Succinyl-L-homoserine  (cytosol)
   Genes: metA [b4013]
   Rhea 22010, 22011; KEGG R01777; MetaNetX MNXR100741

2. O-succinylhomoserine lyase (L-cysteine), EC 2.5.1.48
   L-Cysteine + O-Succinyl-L-homoserine → L-Cystathionine + H+ + Succinate  (cytosol)
   Genes: metB [b3939]
   Rhea 20398, 20399; KEGG R03260; MetaNetX MNXR104380

3. Cystathionine b-lyase, EC 4.4.1.8
   L-Cystathionine + H2O → L-Homocysteine + Ammonium + Pyruvate  (cytosol)
   Genes: metC [b3008] or malY [b1622]
   Rhea 13967, 13965; KEGG R01286; MetaNetX MNXR96469

4. Methionine synthase, EC 2.1.1.13
   5-Methyltetrahydrofolate + L-Homocysteine → H+ + L-Methionine + 5,6,7,8-Tetrahydrofolate  (cytosol)
   Genes: metH [b4019] or metE [b3829]
   Rhea 11173, 11175; KEGG R00946; MetaNetX MNXR101481